AGORA2 Escherichia coli KTE183: Glycerophospholipid metabolism (part 1 of 2)
Organism: Escherichia coli KTE183
204 reactions and 77 genes.

1. 2-Acyl-1-(1-alkenyl)-sn-glycero-3-phosphate hydrolase (AAGPH)
   2-Acyl-1-(1-Alkenyl)-Sn-Glycero-3-Phosphate + H2O ⇌ 1-Alkenyl-2-acylglycerol + 2 H+ + phosphate  (cytosol)
   Genes: WP_001350296.1

2. CDPcholine:1-alkenyl-2-acylglycerol cholinephosphotransferase (AAGCPT)
   1-Alkenyl-2-acylglycerol + CDPcholine ⇌ Choline plasmalogen + CMP + H+  (cytosol)
   Genes: WP_001296197.1

3. Acetyl-CoA:1-alkyl-sn-glycero-3-phosphate 2-O-acetyltransferase (AGPAT)
   1-alkyl-sn-glycerol 3-phosphate(1-) + Acetyl-CoA + H+ ⇌ 2-Acetyl-1-alkyl-sn-glycero-3-phosphate + CoA  (cytosol)
   Genes: A13C_RS19835 or WP_000989438.1

4. 14-methyl-hexa-decanoyl-ACP[acyl-carrier-protein] transferase (AIHPDCOATA), EC 2.3.1.180
   14-methyl-hexa-decanoyl-ACP + CoA ⇌ acyl carrier protein + fa12coa,Anteiso-C17:0 CoA Anteisoheptadecanoyl-CoA  (cytosol)
   Genes: A13C_RS18470 or A13C_RS22805 or WP_000191380.1

5. 2-methylbutanoyl-CoA[acyl-carrier-protein] transferase (2MBCOATA), EC 2.3.1.180
   2-methylbutanoyl-CoA(4-) + acyl carrier protein ⇌ 2-methylbutanoyl-ACP,2-methylbutyryl-ACP + CoA  (cytosol)
   Genes: A13C_RS22805 or WP_000191380.1 or A13C_RS18470

6. 12-methyl-tetra-decanoyl-ACP[acyl-carrier-protein] transferase (AIPDCOATA), EC 2.3.1.180
   12-methyl-tetra-decanoyl-ACP + CoA ⇌ acyl carrier protein + fa4coa,Anteiso-C15:0 CoA Anteisopentadecanoyl-CoA  (cytosol)
   Genes: WP_000191380.1 or A13C_RS22805 or A13C_RS18470

7. 2-methylpropionyl-CoA[acyl-carrier-protein] transferase (IBCOATA), EC 2.3.1.180
   acyl carrier protein + isobutyryl-CoA(4-) ⇌ 2-methylpropionyl-ACP,isobutyryl-ACP + CoA  (cytosol)
   Genes: A13C_RS22805 or WP_000191380.1 or A13C_RS18470

8. 14-methyl-pentadecanoyl-ACP[acyl-carrier-protein] transferase (IHDCOATA), EC 2.3.1.180
   14-methyl-pentadecanoyl-ACP + CoA ⇌ acyl carrier protein + fa6coa,Iso-C16:0 CoA Isohexadecanoyl-CoA  (cytosol)
   Genes: A13C_RS18470 or A13C_RS22805 or WP_000191380.1

9. 15-methyl-hexa-decanoyl-ACP[acyl-carrier-protein] transferase (IHPDCOATA), EC 2.3.1.180
   15-methyl-hexa-decanoyl-ACP + CoA ⇌ acyl carrier protein + fa11coa, Iso-C17:0 CoA Isoheptadecanoyl-CoA  (cytosol)
   Genes: A13C_RS22805 or WP_000191380.1 or A13C_RS18470

10. 13-methyl-tetra-decanoyl-ACP[acyl-carrier-protein] transferase (IPDCOATA), EC 2.3.1.180
   13-methyl-tetra-decanoyl-ACP + CoA ⇌ acyl carrier protein + fa3coa,Iso-C15:0 CoA Isopentadecanoyl-CoA  (cytosol)
   Genes: A13C_RS22805 or WP_000191380.1 or A13C_RS18470

11. 12-methyl-tridecanoyl-ACP[acyl-carrier-protein] transferase (ITDCOATA), EC 2.3.1.180
   12-methyl-tridecanoyl-ACP + CoA ⇌ acyl carrier protein + fa1coa,Iso-C14:0 CoA Isotetradecanoyl-CoA  (cytosol)
   Genes: A13C_RS18470 or A13C_RS22805 or WP_000191380.1

12. 3-methylbutanoyl-CoA[acyl-carrier-protein] transferase (IVCOATA), EC 2.3.1.180
   acyl carrier protein + Isovaleryl-CoA ⇌ 3-methylbutanoyl-ACP,isovaleryl-ACP + CoA  (cytosol)
   Genes: WP_000191380.1 or A13C_RS22805 or A13C_RS18470

13. hexadecanoyl-ACP[acyl-carrier-protein] transferase (PMTCOATA), EC 2.3.1.180
   CoA + Palmitoyl-ACP (n-C16:0ACP) ⇌ acyl carrier protein + Palmitoyl-CoA (n-C16:0CoA)  (cytosol)
   Genes: A13C_RS18470 or A13C_RS22805 or WP_000191380.1

14. stearyl-ACP[acyl-carrier-protein] transferase (STCOATA), EC 2.3.1.180
   CoA + Octadecanoyl-ACP (n-C18:0ACP) ⇌ acyl carrier protein + Stearoyl-CoA (n-C18:0CoA)  (cytosol)
   Genes: A13C_RS18470 or WP_000191380.1 or A13C_RS22805

15. tetradecanoyl-ACP[acyl-carrier-protein] transferase (TDCOATA), EC 2.3.1.180
   CoA + Myristoyl-ACP (n-C14:0ACP) ⇌ acyl carrier protein + Tetradecanoyl-CoA (n-C14:0CoA)  (cytosol)
   Genes: WP_000191380.1 or A13C_RS22805 or A13C_RS18470

16. myristoyl-1-acylglycerol-3-phosphate O-acyltransferase (ACOAAGPAT140), EC 2.3.1.51
   1-tetradecanoyl-sn-glycerol 3-phosphate + Tetradecanoyl-CoA (n-C14:0CoA) → CoA + 1,2-ditetradecanoyl-sn-glycerol 3-phosphate  (cytosol)
   Genes: WP_000965712.1 or A13C_RS12710 or WP_001443202.1

17. CDP-diacylglycerol synthetase (n-C14:0) (DASYN140), EC 2.7.7.41
   CTP + H+ + 1,2-ditetradecanoyl-sn-glycerol 3-phosphate → CDP-1,2-ditetradecanoylglycerol + Diphosphate  (cytosol)
   Genes: WP_000922441.1 or A13C_RS04580

18. CDP-Diacylglycerol pyrophostatase (n-C14:0) (CDAPPA140), EC 3.6.1.26
   CDP-1,2-ditetradecanoylglycerol + H2O → CMP + 2 H+ + 1,2-ditetradecanoyl-sn-glycerol 3-phosphate  (cytosol)
   Genes: A13C_RS08195 or WP_001298413.1

19. Phosphatidylglycerol synthase (n-C14:0) (PGSA140), EC 2.7.8.5
   CDP-1,2-ditetradecanoylglycerol + Glycerol 3-phosphate → CMP + H+ + Phosphatidylglycerophosphate (ditetradecanoyl, n-C14:0)  (cytosol)
   Genes: A13C_RS19070 or WP_001160187.1

20. phosphatidylglycerol phosphate phosphatase (n-C14:0) (PGPP140), EC 3.1.3.27
   H2O + Phosphatidylglycerophosphate (ditetradecanoyl, n-C14:0) → Phosphatidylglycerol (ditetradecanoyl, n-C14:0) + phosphate  (cytosol)
   Genes: (A13C_RS03255 or WP_000154049.1) or (A13C_RS21735 or WP_001256550.1)

21. myristoyl-cardiolipin synthase (CLPNS140), EC 2.7.8.-
   2 Phosphatidylglycerol (ditetradecanoyl, n-C14:0) ⇌ cardiolipin (tetratetradecanoyl, n-C14:0) + Glycerol  (cytosol)
   Genes: A13C_RS01440 or A13C_RS21885

22. palmitoyl-cardiolipin synthase (CLPNS160), EC 2.7.8.-
   2 Phosphatidylglycerol (dihexadecanoyl, n-C16:0) ⇌ cardiolipin (tetrahexadecanoyl, n-C16:0) + Glycerol  (cytosol)
   Genes: A13C_RS21885 or A13C_RS01440

23. stearoyl-cardiolipin synthase (CLPNS180), EC 2.7.8.-
   2 Phosphatidylglycerol (dioctadecanoyl, n-C18:0) ⇌ cardiolipin (tetraoctadecanoyl, n-C18:0) + Glycerol  (cytosol)
   Genes: A13C_RS01440 or A13C_RS21885

24. anteisopentadecanoyl-cardiolipin synthase (CLPNSAI15), EC 2.7.8.-
   2 Phosphatidylglycerol (12-methyl-tetradecanoyl, anteiso-C15) ⇌ cardiolipin (12-methyl-tetradecanoyl, anteiso-C15) + Glycerol  (cytosol)
   Genes: A13C_RS21885 or A13C_RS01440

25. anteisoheptadecanoyl-cardiolipin synthase (CLPNSAI17), EC 2.7.8.-
   2 Phosphatidylglycerol (14-methyl-hexadecanoyl, anteiso-C17) ⇌ cardiolipin (14-methyl-hexadecanoyl, anteiso-C17) + Glycerol  (cytosol)
   Genes: A13C_RS21885 or A13C_RS01440

26. isotetradecanoyl-cardiolipin synthase (CLPNSI14), EC 2.7.8.-
   2 Phosphatidylglycerol (12-methyltridecanoyl, iso-C14) ⇌ cardiolipin (12-methyl-tridecanoyl, iso-C14) + Glycerol  (cytosol)
   Genes: A13C_RS21885 or A13C_RS01440

27. isopentadecanoyl-cardiolipin synthase (CLPNSI15), EC 2.7.8.-
   2 Phosphatidylglycerol (13-methyltetradecanoyl, iso-C15) ⇌ cardiolipin (13-methyl-tetradecanoyl, iso-C15) + Glycerol  (cytosol)
   Genes: A13C_RS01440 or A13C_RS21885

28. isohexadecanoyl-cardiolipin synthase (CLPNSI16), EC 2.7.8.-
   2 Phosphatidylglycerol (14-methylpentadecanoyl, iso-C16) ⇌ cardiolipin (14-methyl-pentadecanoyl, iso-C16) + Glycerol  (cytosol)
   Genes: A13C_RS21885 or A13C_RS01440

29. isoheptadecanoyl-cardiolipin synthase (CLPNSI17), EC 2.7.8.-
   2 Phosphatidylglycerol (15-methyl-hexadecanoyl, iso-C17) ⇌ cardiolipin (15-methyl-hexadecanoyl, iso-C17) + Glycerol  (cytosol)
   Genes: A13C_RS01440 or A13C_RS21885

30. Glycerol dehydrogenase (GLYCDx), EC 1.1.1.6
   Glycerol + NAD+ → glycerone + H+ + NADH  (cytosol)
   Genes: (A13C_RS02255 or A13C_RS08035 or WP_000374004.1) or (WP_000374004.1 or A13C_RS08035 or A13C_RS02255)

31. Glycerol Kinase (GLYK), EC 2.7.1.30
   ATP + Glycerol → ADP + Glycerol 3-phosphate + H+  (cytosol)
   Genes: A13C_RS08155 or WP_000136804.1

32. glycerol-3-phosphate acyltransferase (C12:0) (G3PAT120), EC 2.3.1.15
   Dodecanoyl-ACP (n-C12:0ACP) + Glycerol 3-phosphate → 1-acyl-sn-glycerol 3-phosphate(2-) + acyl carrier protein  (cytosol)
   Genes: (WP_001272796.1 or A13C_RS07515) or (A13C_RS12475 and A13C_RS22815)

33. 1-tetradecanoyl-sn-glycerol 3-phosphate O-acyltransferase (n-C12:0) (AGPAT120), EC 2.3.1.51
   1-acyl-sn-glycerol 3-phosphate(2-) + Dodecanoyl-ACP (n-C12:0ACP) → acyl carrier protein + 1,2-didodecanoyl-sn-glycerol 3-phosphate  (cytosol)
   Genes: WP_001443202.1 or A13C_RS12710 or WP_000965712.1

34. CDP-diacylglycerol synthetase (n-C12:0) (DASYN120), EC 2.7.7.41
   CTP + H+ + 1,2-didodecanoyl-sn-glycerol 3-phosphate → CDP-1,2-didodecanoylglycerol + Diphosphate  (cytosol)
   Genes: WP_000922441.1 or A13C_RS04580

35. CDP-Diacylglycerol pyrophostatase (n-C12:0) (CDAPPA120), EC 3.6.1.26
   CDP-1,2-didodecanoylglycerol + H2O → CMP + 2 H+ + 1,2-didodecanoyl-sn-glycerol 3-phosphate  (cytosol)
   Genes: A13C_RS08195 or WP_001298413.1

36. Phosphatidylglycerol synthase (n-C12:0) (PGSA120), EC 2.7.8.5
   CDP-1,2-didodecanoylglycerol + Glycerol 3-phosphate → CMP + H+ + Phosphatidylglycerophosphate (didodecanoyl, n-C12:0)  (cytosol)
   Genes: WP_001160187.1 or A13C_RS19070

37. phosphatidylglycerol phosphate phosphatase (n-C14:0) (PGPP120), EC 3.1.3.27
   H2O + Phosphatidylglycerophosphate (didodecanoyl, n-C12:0) → Phosphatidylglycerol (didodecanoyl, n-C12:0) + phosphate  (cytosol)
   Genes: (WP_000154049.1 or A13C_RS03255) or (WP_001256550.1 or A13C_RS21735)

38. Phosphatidylserine syntase (n-C12:0) (PSSA120), EC 2.7.8.8
   CDP-1,2-didodecanoylglycerol + L-serine → CMP + H+ + phosphatidylserine (didodecanoyl, n-C12:0)  (cytosol)
   Genes: A13C_RS15565

39. Phosphatidylserine decarboxylase (n-C12:0) (PSD120), EC 4.1.1.65
   H+ + phosphatidylserine (didodecanoyl, n-C12:0) → CO2 + phosphatidylethanolamine (didodecanoyl, n-C12:0)  (cytosol)
   Genes: WP_000934942.1 or A13C_RS06845

40. Lysophospholipase L1 (2-acylglycerophosphotidate, n-C12:0) (LPLIPAL1A120), EC 3.1.1.5
   1-acyl-sn-glycerol 3-phosphate(2-) + H2O → laurate + Glycerol 3-phosphate + H+  (cytosol)
   Genes: WP_000487668.1 or A13C_RS08725

41. glycerol-3-phosphate acyltransferase (C14:0) (G3PAT140), EC 2.3.1.15
   Glycerol 3-phosphate + Myristoyl-ACP (n-C14:0ACP) → 1-tetradecanoyl-sn-glycerol 3-phosphate + acyl carrier protein  (cytosol)
   Genes: (A13C_RS07515 or WP_001272796.1) or (A13C_RS12475 and A13C_RS22815)

42. 1-tetradecanoyl-sn-glycerol 3-phosphate O-acyltransferase (n-C14:0) (AGPAT140), EC 2.3.1.51
   1-tetradecanoyl-sn-glycerol 3-phosphate + Myristoyl-ACP (n-C14:0ACP) → acyl carrier protein + 1,2-ditetradecanoyl-sn-glycerol 3-phosphate  (cytosol)
   Genes: WP_000965712.1 or A13C_RS12710 or WP_001443202.1

43. Lysophospholipase L1 (2-acylglycerophosphotidate, n-C14:0) (LPLIPAL1A140), EC 3.1.1.5
   1-tetradecanoyl-sn-glycerol 3-phosphate + H2O → Glycerol 3-phosphate + H+ + tetradecanoate (n-C14:0)  (cytosol)
   Genes: A13C_RS08725 or WP_000487668.1

44. glycerol-3-phosphate acyltransferase (C14:1) (G3PAT141), EC 2.3.1.15
   Glycerol 3-phosphate + cis-tetradec-7-enoyl-[acyl-carrier protein] (n-C14:1) → 1-tetradec-7-enoyl-sn-glycerol 3-phosphate + acyl carrier protein  (cytosol)
   Genes: (A13C_RS07515 or WP_001272796.1) or (A13C_RS22815 and A13C_RS12475)

45. 1-tetradec-7-enoyl-sn-glycerol 3-phosphate O-acyltransferase (n-C14:1) (AGPAT141), EC 2.3.1.51
   1-tetradec-7-enoyl-sn-glycerol 3-phosphate + cis-tetradec-7-enoyl-[acyl-carrier protein] (n-C14:1) → acyl carrier protein + 1,2-ditetradec-7-enoyl-sn-glycerol 3-phosphate  (cytosol)
   Genes: WP_000965712.1 or A13C_RS12710 or WP_001443202.1

46. CDP-diacylglycerol synthetase (n-C14:1) (DASYN141), EC 2.7.7.41
   CTP + H+ + 1,2-ditetradec-7-enoyl-sn-glycerol 3-phosphate → CDP-1,2-ditetradec-7-enoylglycerol + Diphosphate  (cytosol)
   Genes: WP_000922441.1 or A13C_RS04580

47. CDP-Diacylglycerol pyrophostatase (n-C14:1) (CDAPPA141), EC 3.6.1.26
   CDP-1,2-ditetradec-7-enoylglycerol + H2O → CMP + 2 H+ + 1,2-ditetradec-7-enoyl-sn-glycerol 3-phosphate  (cytosol)
   Genes: A13C_RS08195 or WP_001298413.1

48. Phosphatidylglycerol synthase (n-C14:1) (PGSA141), EC 2.7.8.5
   CDP-1,2-ditetradec-7-enoylglycerol + Glycerol 3-phosphate → CMP + H+ + Phosphatidylglycerophosphate (ditetradec-7-enoyl, n-C14:1)  (cytosol)
   Genes: WP_001160187.1 or A13C_RS19070

49. phosphatidylglycerol phosphate phosphatase (n-C14:1) (PGPP141), EC 3.1.3.27
   H2O + Phosphatidylglycerophosphate (ditetradec-7-enoyl, n-C14:1) → Phosphatidylglycerol (ditetradec-7-enoyl, n-C14:1) + phosphate  (cytosol)
   Genes: (A13C_RS03255 or WP_000154049.1) or (A13C_RS21735 or WP_001256550.1)

50. Phosphatidylserine syntase (n-C14:1) (PSSA141), EC 2.7.8.8
   CDP-1,2-ditetradec-7-enoylglycerol + L-serine → CMP + H+ + phosphatidylserine (ditetradec-7-enoyl, n-C14:1)  (cytosol)
   Genes: A13C_RS15565

51. Phosphatidylserine decarboxylase (n-C14:1) (PSD141), EC 4.1.1.65
   H+ + phosphatidylserine (ditetradec-7-enoyl, n-C14:1) → CO2 + phosphatidylethanolamine (ditetradec-7-enoyl, n-C14:1)  (cytosol)
   Genes: A13C_RS06845 or WP_000934942.1

52. Lysophospholipase L1 (2-acylglycerophosphotidate, n-C14:1) (LPLIPAL1A141), EC 3.1.1.5
   1-tetradec-7-enoyl-sn-glycerol 3-phosphate + H2O → Glycerol 3-phosphate + H+ + tetradecenoate (n-C14:1)  (cytosol)
   Genes: A13C_RS08725 or WP_000487668.1

53. glycerol-3-phosphate acyltransferase (C16:0) (G3PAT160), EC 2.3.1.15
   Glycerol 3-phosphate + Palmitoyl-ACP (n-C16:0ACP) → 1-hexadecanoyl-sn-glycerol 3-phosphate + acyl carrier protein  (cytosol)
   Genes: (WP_001272796.1 or A13C_RS07515) or (A13C_RS22815 and A13C_RS12475)

54. palmitoyl-1-acylglycerol-3-phosphate O-acyltransferase (ACOAAGPAT160), EC 2.3.1.51
   1-hexadecanoyl-sn-glycerol 3-phosphate + Palmitoyl-CoA (n-C16:0CoA) → CoA + 1,2-dihexadecanoyl-sn-glycerol 3-phosphate  (cytosol)
   Genes: WP_001443202.1 or A13C_RS12710 or WP_000965712.1

55. CDP-diacylglycerol synthetase (n-C16:0) (DASYN160), EC 2.7.7.41
   CTP + H+ + 1,2-dihexadecanoyl-sn-glycerol 3-phosphate → CDP-1,2-dihexadecanoylglycerol + Diphosphate  (cytosol)
   Genes: A13C_RS04580 or WP_000922441.1

56. CDP-Diacylglycerol pyrophostatase (n-C16:0) (CDAPPA160), EC 3.6.1.26
   CDP-1,2-dihexadecanoylglycerol + H2O → CMP + 2 H+ + 1,2-dihexadecanoyl-sn-glycerol 3-phosphate  (cytosol)
   Genes: A13C_RS08195 or WP_001298413.1

57. Phosphatidylglycerol synthase (n-C16:0) (PGSA160), EC 2.7.8.5
   CDP-1,2-dihexadecanoylglycerol + Glycerol 3-phosphate → CMP + H+ + Phosphatidylglycerophosphate (dihexadecanoyl, n-C16:0)  (cytosol)
   Genes: A13C_RS19070 or WP_001160187.1

58. phosphatidylglycerol phosphate phosphatase (n-C16:0) (PGPP160), EC 3.1.3.27
   H2O + Phosphatidylglycerophosphate (dihexadecanoyl, n-C16:0) → Phosphatidylglycerol (dihexadecanoyl, n-C16:0) + phosphate  (cytosol)
   Genes: (A13C_RS03255 or WP_000154049.1) or (WP_001256550.1 or A13C_RS21735)

59. Phosphatidylserine syntase (n-C16:0) (PSSA160), EC 2.7.8.8
   CDP-1,2-dihexadecanoylglycerol + L-serine → CMP + H+ + phosphatidylserine (dihexadecanoyl, n-C16:0)  (cytosol)
   Genes: A13C_RS15565

60. Phosphatidylserine decarboxylase (n-C16:0) (PSD160), EC 4.1.1.65
   H+ + phosphatidylserine (dihexadecanoyl, n-C16:0) → CO2 + phosphatidylethanolamine (dihexadecanoyl, n-C16:0)  (cytosol)
   Genes: A13C_RS06845 or WP_000934942.1

61. 1-hexadecanoyl-sn-glycerol 3-phosphate O-acyltransferase (n-C16:0) (AGPAT160), EC 2.3.1.51
   1-hexadecanoyl-sn-glycerol 3-phosphate + Palmitoyl-ACP (n-C16:0ACP) → acyl carrier protein + 1,2-dihexadecanoyl-sn-glycerol 3-phosphate  (cytosol)
   Genes: A13C_RS12710 or WP_001443202.1 or WP_000965712.1

62. Lysophospholipase L1 (2-acylglycerophosphotidate, n-C16:0) (LPLIPAL1A160), EC 3.1.1.5
   1-hexadecanoyl-sn-glycerol 3-phosphate + H2O → Glycerol 3-phosphate + H+ + Hexadecanoate (n-C16:0)  (cytosol)
   Genes: WP_000487668.1 or A13C_RS08725

63. glycerol-3-phosphate acyltransferase (C16:1) (G3PAT161), EC 2.3.1.15
   Glycerol 3-phosphate + cis-hexadec-9-enoyl-[acyl-carrier protein] (n-C16:1) → 1-hexadec-9-enoyl-sn-glycerol 3-phosphate + acyl carrier protein  (cytosol)
   Genes: (WP_001272796.1 or A13C_RS07515) or (A13C_RS12475 and A13C_RS22815)

64. 1-hexadec-7-enoyl-sn-glycerol 3-phosphate O-acyltransferase (n-C16:1) (AGPAT161), EC 2.3.1.51
   1-hexadec-9-enoyl-sn-glycerol 3-phosphate + cis-hexadec-9-enoyl-[acyl-carrier protein] (n-C16:1) → acyl carrier protein + 1,2-dihexadec-9-enoyl-sn-glycerol 3-phosphate  (cytosol)
   Genes: WP_001443202.1 or A13C_RS12710 or WP_000965712.1

65. CDP-diacylglycerol synthetase (n-C16:1) (DASYN161), EC 2.7.7.41
   CTP + H+ + 1,2-dihexadec-9-enoyl-sn-glycerol 3-phosphate → CDP-1,2-dihexadec-9-enoylglycerol + Diphosphate  (cytosol)
   Genes: WP_000922441.1 or A13C_RS04580

66. CDP-Diacylglycerol pyrophostatase (n-C16:1) (CDAPPA161), EC 3.6.1.26
   CDP-1,2-dihexadec-9-enoylglycerol + H2O → CMP + 2 H+ + 1,2-dihexadec-9-enoyl-sn-glycerol 3-phosphate  (cytosol)
   Genes: WP_001298413.1 or A13C_RS08195

67. Phosphatidylglycerol synthase (n-C16:1) (PGSA161), EC 2.7.8.5
   CDP-1,2-dihexadec-9-enoylglycerol + Glycerol 3-phosphate → CMP + H+ + Phosphatidylglycerophosphate (dihexadec-9-enoyl, n-C16:1)  (cytosol)
   Genes: WP_001160187.1 or A13C_RS19070

68. phosphatidylglycerol phosphate phosphatase (n-C16:1) (PGPP161), EC 3.1.3.27
   H2O + Phosphatidylglycerophosphate (dihexadec-9-enoyl, n-C16:1) → Phosphatidylglycerol (dihexadec-9-enoyl, n-C16:1) + phosphate  (cytosol)
   Genes: (WP_000154049.1 or A13C_RS03255) or (A13C_RS21735 or WP_001256550.1)

69. Phosphatidylserine syntase (n-C16:1) (PSSA161), EC 2.7.8.8
   CDP-1,2-dihexadec-9-enoylglycerol + L-serine → CMP + H+ + phosphatidylserine (dihexadec-9-enoyl, n-C16:1)  (cytosol)
   Genes: A13C_RS15565

70. Phosphatidylserine decarboxylase (n-C16:1) (PSD161), EC 4.1.1.65
   H+ + phosphatidylserine (dihexadec-9-enoyl, n-C16:1) → CO2 + phosphatidylethanolamine (dihexadec-9enoyl, n-C16:1)  (cytosol)
   Genes: A13C_RS06845 or WP_000934942.1

71. Lysophospholipase L1 (2-acylglycerophosphotidate, n-C16:1) (LPLIPAL1A161), EC 3.1.1.5
   1-hexadec-9-enoyl-sn-glycerol 3-phosphate + H2O → Glycerol 3-phosphate + H+ + Hexadecenoate (n-C16:1)  (cytosol)
   Genes: WP_000487668.1 or A13C_RS08725

72. glycerol-3-phosphate acyltransferase (C18:0) (G3PAT180), EC 2.3.1.15
   Glycerol 3-phosphate + Octadecanoyl-ACP (n-C18:0ACP) → 1-octadecanoyl-sn-glycerol 3-phosphate + acyl carrier protein  (cytosol)
   Genes: (A13C_RS07515 or WP_001272796.1) or (A13C_RS22815 and A13C_RS12475)

73. stearoyl-1-acylglycerol-3-phosphate O-acyltransferase (ACOAAGPAT180), EC 2.3.1.51
   1-octadecanoyl-sn-glycerol 3-phosphate + Stearoyl-CoA (n-C18:0CoA) → CoA + 1,2-dioctadecanoyl-sn-glycerol 3-phosphate  (cytosol)
   Genes: WP_000965712.1 or A13C_RS12710 or WP_001443202.1

74. CDP-diacylglycerol synthetase (n-C18:0) (DASYN180), EC 2.7.7.41
   CTP + H+ + 1,2-dioctadecanoyl-sn-glycerol 3-phosphate → CDP-1,2-dioctadecanoylglycerol + Diphosphate  (cytosol)
   Genes: A13C_RS04580 or WP_000922441.1

75. CDP-Diacylglycerol pyrophostatase (n-C18:0) (CDAPPA180), EC 3.6.1.26
   CDP-1,2-dioctadecanoylglycerol + H2O → CMP + 2 H+ + 1,2-dioctadecanoyl-sn-glycerol 3-phosphate  (cytosol)
   Genes: A13C_RS08195 or WP_001298413.1

76. Phosphatidylglycerol synthase (n-C18:0) (PGSA180), EC 2.7.8.5
   CDP-1,2-dioctadecanoylglycerol + Glycerol 3-phosphate → CMP + H+ + Phosphatidylglycerophosphate (dioctadecanoyl, n-C18:0)  (cytosol)
   Genes: A13C_RS19070 or WP_001160187.1

77. phosphatidylglycerol phosphate phosphatase (n-C18:0) (PGPP180), EC 3.1.3.27
   H2O + Phosphatidylglycerophosphate (dioctadecanoyl, n-C18:0) → Phosphatidylglycerol (dioctadecanoyl, n-C18:0) + phosphate  (cytosol)
   Genes: (WP_000154049.1 or A13C_RS03255) or (A13C_RS21735 or WP_001256550.1)

78. Phosphatidylserine syntase (n-C18:0) (PSSA180), EC 2.7.8.8
   CDP-1,2-dioctadecanoylglycerol + L-serine → CMP + H+ + phosphatidylserine (dioctadecanoyl, n-C18:0)  (cytosol)
   Genes: A13C_RS15565

79. Phosphatidylserine decarboxylase (n-C18:0) (PSD180), EC 4.1.1.65
   H+ + phosphatidylserine (dioctadecanoyl, n-C18:0) → CO2 + phosphatidylethanolamine (dioctadecanoyl, n-C18:0)  (cytosol)
   Genes: A13C_RS06845 or WP_000934942.1

80. 1-octadecanoyl-sn-glycerol 3-phosphate O-acyltransferase (n-C18:0) (AGPAT180), EC 2.3.1.51
   1-octadecanoyl-sn-glycerol 3-phosphate + Octadecanoyl-ACP (n-C18:0ACP) → acyl carrier protein + 1,2-dioctadecanoyl-sn-glycerol 3-phosphate  (cytosol)
   Genes: WP_000965712.1 or A13C_RS12710 or WP_001443202.1

81. Lysophospholipase L1 (2-acylglycerophosphotidate, n-C18:0) (LPLIPAL1A180), EC 3.1.1.5
   1-octadecanoyl-sn-glycerol 3-phosphate + H2O → Glycerol 3-phosphate + H+ + octadecanoate (n-C18:0)  (cytosol)
   Genes: WP_000487668.1 or A13C_RS08725

82. glycerol-3-phosphate acyltransferase (C18:1) (G3PAT181), EC 2.3.1.15
   Glycerol 3-phosphate + cis-octadec-11-enoyl-[acyl-carrier protein] (n-C18:1) → 1-octadec-11-enoyl-sn-glycerol 3-phosphate + acyl carrier protein  (cytosol)
   Genes: (WP_001272796.1 or A13C_RS07515) or (A13C_RS22815 and A13C_RS12475)

83. 1-octadec-7-enoyl-sn-glycerol 3-phosphate O-acyltransferase (n-C18:1) (AGPAT181), EC 2.3.1.51
   1-octadec-11-enoyl-sn-glycerol 3-phosphate + cis-octadec-11-enoyl-[acyl-carrier protein] (n-C18:1) → acyl carrier protein + 1,2-dioctadec-11-enoyl-sn-glycerol 3-phosphate  (cytosol)
   Genes: WP_001443202.1 or A13C_RS12710 or WP_000965712.1

84. CDP-diacylglycerol synthetase (n-C18:1) (DASYN181), EC 2.7.7.41
   CTP + H+ + 1,2-dioctadec-11-enoyl-sn-glycerol 3-phosphate → CDP-1,2-dioctadec-11-enoylglycerol + Diphosphate  (cytosol)
   Genes: A13C_RS04580 or WP_000922441.1

85. CDP-Diacylglycerol pyrophostatase (n-C18:1) (CDAPPA181), EC 3.6.1.26
   CDP-1,2-dioctadec-11-enoylglycerol + H2O → CMP + 2 H+ + 1,2-dioctadec-11-enoyl-sn-glycerol 3-phosphate  (cytosol)
   Genes: WP_001298413.1 or A13C_RS08195

86. Phosphatidylglycerol synthase (n-C18:1) (PGSA181), EC 2.7.8.5
   CDP-1,2-dioctadec-11-enoylglycerol + Glycerol 3-phosphate → CMP + H+ + Phosphatidylglycerophosphate (dioctadec-11-enoyl, n-C18:1)  (cytosol)
   Genes: A13C_RS19070 or WP_001160187.1

87. phosphatidylglycerol phosphate phosphatase (n-C18:1) (PGPP181), EC 3.1.3.27
   H2O + Phosphatidylglycerophosphate (dioctadec-11-enoyl, n-C18:1) → Phosphatidylglycerol (dioctadec-11-enoyl, n-C18:1) + phosphate  (cytosol)
   Genes: (WP_000154049.1 or A13C_RS03255) or (WP_001256550.1 or A13C_RS21735)

88. Phosphatidylserine syntase (n-C18:1) (PSSA181), EC 2.7.8.8
   CDP-1,2-dioctadec-11-enoylglycerol + L-serine → CMP + H+ + phosphatidylserine (dioctadec-11-enoyl, n-C18:1)  (cytosol)
   Genes: A13C_RS15565

89. Phosphatidylserine decarboxylase (n-C18:1) (PSD181), EC 4.1.1.65
   H+ + phosphatidylserine (dioctadec-11-enoyl, n-C18:1) → CO2 + phosphatidylethanolamine (dioctadec-11-enoyl, n-C18:1)  (cytosol)
   Genes: WP_000934942.1 or A13C_RS06845

90. Lysophospholipase L1 (2-acylglycerophosphotidate, n-C18:1) (LPLIPAL1A181), EC 3.1.1.5
   1-octadec-11-enoyl-sn-glycerol 3-phosphate + H2O → Glycerol 3-phosphate + H+ + octadecenoate (n-C18:1)  (cytosol)
   Genes: WP_000487668.1 or A13C_RS08725

91. anteisopentadecanoyl-glycerol-3-phosphate O-acyltransferase (G3PATAI15), EC 2.3.1.15
   fa4coa,Anteiso-C15:0 CoA Anteisopentadecanoyl-CoA + Glycerol 3-phosphate + H+ → 1-anteisopentadecanoyl-sn-glycerol 3-phosphate (12-methyl-tetradecanoyl, anteiso-C15) + CoA  (cytosol)
   Genes: (WP_001272796.1 or A13C_RS07515) or (A13C_RS22815 and A13C_RS12475)

92. anteisopentadecanoyl-1-acylglycerol-3-phosphate O-acyltransferase (ACOAAGPATAI15), EC 2.3.1.51
   1-anteisopentadecanoyl-sn-glycerol 3-phosphate (12-methyl-tetradecanoyl, anteiso-C15) + fa4coa,Anteiso-C15:0 CoA Anteisopentadecanoyl-CoA → CoA + H+ + 1,2-dianteisopentadecanoyl-sn-glycerol 3-phosphate (12-methyl-tetradecanoyl, anteiso-C15)  (cytosol)
   Genes: WP_000965712.1 or A13C_RS12710 or WP_001443202.1

93. anteisopentadecanoyl-phosphatidate cytidylyltransferase (DASYNAI15), EC 2.7.7.41
   CTP + H+ + 1,2-dianteisopentadecanoyl-sn-glycerol 3-phosphate (12-methyl-tetradecanoyl, anteiso-C15) → CDP-1,2-dianteisopentadecanoylglycerol (12-methyl-tetradecanoyl, anteiso-C15) + Diphosphate  (cytosol)
   Genes: A13C_RS04580 or WP_000922441.1

94. anteisopentadecanoyl-CDPdiacylglycerolsn-glycerol-3-phosphate 3-phosphatidyltransferase (PGSAAI15), EC 2.7.8.5
   CDP-1,2-dianteisopentadecanoylglycerol (12-methyl-tetradecanoyl, anteiso-C15) + Glycerol 3-phosphate → CMP + H+ + Phosphatidylglycerophosphate (12-methyl-tetradecanoyl, anteiso-C15)  (cytosol)
   Genes: WP_001160187.1 or A13C_RS19070

95. anteisopentadecanoyl-Phosphatidylglycerophosphate phosphohydrolase (PGPPAI15), EC 3.1.3.27
   H2O + Phosphatidylglycerophosphate (12-methyl-tetradecanoyl, anteiso-C15) → Phosphatidylglycerol (12-methyl-tetradecanoyl, anteiso-C15) + phosphate  (cytosol)
   Genes: (A13C_RS03255 or WP_000154049.1) or (A13C_RS21735 or WP_001256550.1)

96. anteisopentadecanoyl-CDPdiacylglycerol-serine O-phosphatidyltransferase (PSSAAI15), EC 2.7.8.8
   CDP-1,2-dianteisopentadecanoylglycerol (12-methyl-tetradecanoyl, anteiso-C15) + L-serine → CMP + H+ + Phosphatidylserine (12-methyl-tetradecanoyl, anteiso-C15)  (cytosol)
   Genes: A13C_RS15565

97. anteisopentadecanoyl-phosphatidylserine decarboxylase (PSDAI15), EC 4.1.1.65
   H+ + Phosphatidylserine (12-methyl-tetradecanoyl, anteiso-C15) → CO2 + Phosphatidylethanolamine (12-methyl-tetradecanoyl, anteiso-C15)  (cytosol)
   Genes: A13C_RS06845 or WP_000934942.1

98. anteisoheptadecanoyl-glycerol-3-phosphate O-acyltransferase (G3PATAI17), EC 2.3.1.15
   fa12coa,Anteiso-C17:0 CoA Anteisoheptadecanoyl-CoA + Glycerol 3-phosphate → 1-anteisoheptadecanoyl-sn-glycerol 3-phosphate (14-methyl-hexadecanoyl, anteiso-C17) + CoA  (cytosol)
   Genes: (WP_001272796.1 or A13C_RS07515) or (A13C_RS12475 and A13C_RS22815)

99. anteisoheptadecanoyl-1-acylglycerol-3-phosphate O-acyltransferase (ACOAAGPATAI17), EC 2.3.1.51
   1-anteisoheptadecanoyl-sn-glycerol 3-phosphate (14-methyl-hexadecanoyl, anteiso-C17) + fa12coa,Anteiso-C17:0 CoA Anteisoheptadecanoyl-CoA → CoA + 1,2-dianteisoheptadecanoyl-sn-glycerol 3-phosphate (14-methyl-hexadecanoyl, anteiso-C17)  (cytosol)
   Genes: A13C_RS12710 or WP_001443202.1 or WP_000965712.1

100. anteisoheptadecanoyl-phosphatidate cytidylyltransferase (DASYNAI17), EC 2.7.7.41
   CTP + H+ + 1,2-dianteisoheptadecanoyl-sn-glycerol 3-phosphate (14-methyl-hexadecanoyl, anteiso-C17) → CDP-1,2-dianteisoheptadecanoylglycerol (14-methyl-hexadecanoyl, anteiso-C17) + Diphosphate  (cytosol)
   Genes: WP_000922441.1 or A13C_RS04580

101. anteisoheptadecanoyl-CDPdiacylglycerolsn-glycerol-3-phosphate 3-phosphatidyltransferase (PGSAAI17), EC 2.7.8.5
   CDP-1,2-dianteisoheptadecanoylglycerol (14-methyl-hexadecanoyl, anteiso-C17) + Glycerol 3-phosphate → CMP + H+ + Phosphatidylglycerophosphate (14-methyl-hexadecanoyl, anteiso-C17)  (cytosol)
   Genes: WP_001160187.1 or A13C_RS19070

102. anteisoheptadecanoyl-Phosphatidylglycerophosphate phosphohydrolase (PGPPAI17), EC 3.1.3.27
   H2O + Phosphatidylglycerophosphate (14-methyl-hexadecanoyl, anteiso-C17) → Phosphatidylglycerol (14-methyl-hexadecanoyl, anteiso-C17) + phosphate  (cytosol)
   Genes: (A13C_RS03255 or WP_000154049.1) or (WP_001256550.1 or A13C_RS21735)

103. anteisoheptadecanoyl-CDPdiacylglycerol-serine O-phosphatidyltransferase (PSSAAI17), EC 2.7.8.8
   CDP-1,2-dianteisoheptadecanoylglycerol (14-methyl-hexadecanoyl, anteiso-C17) + L-serine → CMP + H+ + Phosphatidylserine (14-methyl-hexadecanoyl, anteiso-C17)  (cytosol)
   Genes: A13C_RS15565